Starch and sucrose metabolism - Halorubrum sp. CBA1229
KEGG pathway halq00500
Organism: Halorubrum sp. CBA1229 (Prokaryotes > Archaea > Methanobacteriota > Halorubrum)
Genes are placed on KEGG's reference pathway by orthology. The organism may not use every step.
Class: Metabolism > Carbohydrate metabolism

## Reactions
Starch => D-Glucose 1-phosphate. Starch + Orthophosphate <=> Amylose + D-Glucose 1-phosphate (R02111, EC 2.4.1.1). Catalysed by 4-alpha-glucanotransferase: malQ (Hrr1229_014225).
D-Glucose 1-phosphate <=> D-Glucose 6-phosphate (R08639, EC 5.4.2.2). Catalysed by phosphomannomutase / phosphoglucomutase: glmM (Hrr1229_009430).
D-Glucose => D-Glucose 6-phosphate. ATP + D-Glucose <=> ADP + D-Glucose 6-phosphate (R00299, EC 2.7.1.2). Catalysed by glucokinase: Hrr1229_006695.
D-Glucose 6-phosphate <=> D-Fructose 6-phosphate (R00771, EC 5.3.1.9). Catalysed by glucose-6-phosphate isomerase: Hrr1229_009670.
D-Glucose 1-phosphate + ADP-glucose => alpha-Maltose 1-phosphate. ADP-glucose + D-Glucose 1-phosphate <=> ADP + alpha-Maltose 1-phosphate (R11530, EC 2.4.1.342). Catalysed by alpha-maltose-1-phosphate synthase: Hrr1229_003200.
Starch => D-Glucose. Starch + H2O <=> D-Glucose + Starch (R01790, EC 3.2.1.3). Catalysed by glucoamylase: Hrr1229_003700.
Starch <=> Dextrin + Maltose (R02112, EC 3.2.1.1, 3.2.1.133). Catalysed by cyclomaltodextrinase / maltogenic alpha-amylase / neopullulanase: Hrr1229_014235; maltose alpha-D-glucosyltransferase / alpha-amylase: Hrr1229_004130.
Maltose <=> alpha,alpha-Trehalose (R01557, EC 5.4.99.16). Catalysed by maltose alpha-D-glucosyltransferase / alpha-amylase: Hrr1229_004130.
Maltose => D-Glucose + Amylose. Amylose + n D-Glucose <=> n Maltose (R05196, EC 2.4.1.25). Catalysed by 4-alpha-glucanotransferase: malQ.
Dextrin => D-Glucose. Dextrin + H2O <=> D-Glucose + Dextrin (R01791, EC 3.2.1.3). Catalysed by glucoamylase: Hrr1229_003700.
Cyclomaltodextrin => Maltodextrin. Cyclomaltodextrin + H2O <=> Maltodextrin (R03122, EC 3.2.1.54). Catalysed by cyclomaltodextrinase / maltogenic alpha-amylase / neopullulanase: Hrr1229_014235.
Maltodextrin => Maltose. Maltodextrin + H2O <=> Maltose (R11262, EC 3.2.1.1, 3.2.1.133). Catalysed by cyclomaltodextrinase / maltogenic alpha-amylase / neopullulanase: Hrr1229_014235; maltose alpha-D-glucosyltransferase / alpha-amylase: Hrr1229_004130.
Sucrose => D-Glucose + D-Fructose. Sucrose + H2O <=> D-Fructose + D-Glucose (R00801, EC 3.2.1.26). Catalysed by beta-fructofuranosidase: Hrr1229_008420.
D-Fructose => D-Fructose 6-phosphate. ATP + D-Fructose <=> ADP + D-Fructose 6-phosphate (R00760, EC 2.7.1.4). Catalysed by fructokinase: Hrr1229_011155.
Sucrose 6-phosphate => D-Fructose + D-Glucose 6-phosphate. Sucrose 6-phosphate + H2O <=> D-Fructose + D-Glucose 6-phosphate (R03921, EC 3.2.1.26). Catalysed by beta-fructofuranosidase: Hrr1229_008420.
Sucrose => Levan + D-Glucose. D-Glucose + Levan <=> Sucrose + Levan (R05140, EC 2.4.1.10). Catalysed by levansucrase: Hrr1229_008425.
